Purine and Pyrimidine Biosynthesis in Salmonella enterica subsp. enterica serovar Typhimurium str. LT2
Subsystem of salmonella_fbc (bmoreau/cobrapy), a genome-scale metabolic model of Salmonella enterica subsp. enterica serovar Typhimurium str. LT2. It holds 25 reactions and 23 genes.

1. phosphoribosylaminoimidazole carboxylase mutase rxn, EC 5.4.99.18
   5-amino-1-5-phospho-D-ribosyl-imidazole-4-carboxylate ⇌ 5-phosphoribosyl-5-carboxyaminoimidazole  (cytoplasm)
   Genes: purE

2. aspartate carbamoyltransferase, EC 2.1.3.2
   Carbamoyl-phosphate + L-Aspartate → Phosphate + H + N-Carbamoyl-L-aspartate  (cytoplasm)
   Genes: pyrI and pyrB

3. dihydroorotase, EC 3.5.2.3
   H2O + S-Dihydroorotate ⇌ N-Carbamoyl-L-aspartate + H  (cytoplasm)
   Genes: pyrC

4. CTP synthase glutamine, EC 6.3.4.2
   ATP + H2O + UTP + L-Glutamine → ADP + L-Glutamate + 2 H + CTP + Phosphate  (cytoplasm)
   Genes: pyrG

5. dihydoorotic acid dehydrogenase quinone8
   Ubiquinone-8 + S-Dihydroorotate → Orotate + Ubiquinol-8  (cytoplasm)
   Genes: pyrD

6. orotate phosphoribosyltransferase, EC 2.4.2.10
   Orotidine-5-phosphate + Diphosphate ⇌ 5-Phospho-alpha-D-ribose-1-diphosphate + Orotate  (cytoplasm)
   Genes: pyrE

7. glutamine phosphoribosyldiphosphate amidotransferase, EC 2.4.2.14
   5-Phospho-alpha-D-ribose-1-diphosphate + H2O + L-Glutamine → L-Glutamate + 5-Phospho-beta-D-ribosylamine + Diphosphate  (cytoplasm)
   Genes: purF

8. phosphoribosylglycinamide synthase, EC 6.3.4.13
   Glycine + ATP + 5-Phospho-beta-D-ribosylamine ⇌ ADP + N1-5-Phospho-D-ribosyl-glycinamide + H + Phosphate  (cytoplasm)
   Genes: purD

9. phosphoribosylglycinamide formyltransferase, EC 2.1.2.2
   10-Formyltetrahydrofolate + N1-5-Phospho-D-ribosyl-glycinamide ⇌ 5-6-7-8-Tetrahydrofolate + H + N2-Formyl-N1-5-phospho-D-ribosyl-glycinamide  (cytoplasm)
   Genes: purN

10. phosphoribosylformylglycinamidine synthase, EC 6.3.5.3
   L-Glutamine + ATP + N2-Formyl-N1-5-phospho-D-ribosyl-glycinamide + H2O → ADP + L-Glutamate + 2-Formamido-N1-5-phospho-D-ribosyl-acetamidine + H + Phosphate  (cytoplasm)
   Genes: purG

11. phosphoribosylaminoimidazole synthase, EC 6.3.3.1
   ATP + 2-Formamido-N1-5-phospho-D-ribosyl-acetamidine → ADP + 2 H + Phosphate + 5-amino-1-5-phospho-D-ribosyl-imidazole  (cytoplasm)
   Genes: purM

12. phosphoribosylaminoimidazole carboxylase, EC 6.3.4.18
   ATP + Bicarbonate + 5-amino-1-5-phospho-D-ribosyl-imidazole → ADP + 5-phosphoribosyl-5-carboxyaminoimidazole + Phosphate + H  (cytoplasm)
   Genes: purK

13. phosphoribosylaminoimidazolecarboxamide formyltransferase, EC 2.1.2.3
   10-Formyltetrahydrofolate + 5-Amino-1-5-Phospho-D-ribosyl-imidazole-4-carboxamide ⇌ 5-6-7-8-Tetrahydrofolate + 5-Formamido-1-5-phospho-D-ribosyl-imidazole-4-carboxamide  (cytoplasm)
   Genes: purH

14. IMP cyclohydrolase, EC 2.1.2.3, 3.5.4.10
   IMP + H2O ⇌ 5-Formamido-1-5-phospho-D-ribosyl-imidazole-4-carboxamide  (cytoplasm)
   Genes: purH

15. GAR transformylase T, EC 2.1.2, 2.1.2.-
   Formate + N1-5-Phospho-D-ribosyl-glycinamide + ATP → ADP + Phosphate + H + N2-Formyl-N1-5-phospho-D-ribosyl-glycinamide  (cytoplasm)
   Genes: purT

16. dihydroorotic acid menaquinone 8
   Menaquinone-8 + S-Dihydroorotate → Menaquinol-8 + Orotate  (cytoplasm)
   Genes: pyrD

17. orotidine 5 phosphate decarboxylase, EC 4.1.1.23
   Orotidine-5-phosphate + H → UMP + CO2  (cytoplasm)
   Genes: pyrF

18. phosphoribosylaminoimidazolesuccinocarboxamide synthase, EC 6.3.2.6
   ATP + 5-amino-1-5-phospho-D-ribosyl-imidazole-4-carboxylate + L-Aspartate → ADP + H + S-2-5-Amino-1-5-phospho-D-ribosyl-imidazole-4-carboxamidosuccinate + Phosphate  (cytoplasm)
   Genes: purC

19. adenylosuccinate lyase, EC 4.3.2.2
   S-2-5-Amino-1-5-phospho-D-ribosyl-imidazole-4-carboxamidosuccinate ⇌ 5-Amino-1-5-Phospho-D-ribosyl-imidazole-4-carboxamide + Fumarate  (cytoplasm)
   Genes: purB

20. adenylsuccinate lyase, EC 4.3.2.2
   N6-1-2-Dicarboxyethyl-AMP ⇌ AMP + Fumarate  (cytoplasm)
   Genes: purB

21. Aminoimidazole riboside kinase
   ATP + Aminoimidazole-riboside → 5-amino-1-5-phospho-D-ribosyl-imidazole + ADP + H  (cytoplasm)
   Genes: STM4066

22. adenylosuccinate synthase, EC 6.3.4.4
   GTP + L-Aspartate + IMP → N6-1-2-Dicarboxyethyl-AMP + 2 H + GDP + Phosphate  (cytoplasm)
   Genes: purA

23. GMP reductase, EC 1.7.1.7
   GMP + Nicotinamide-adenine-dinucleotide-phosphate--reduced + 2 H → IMP + Ammonium + Nicotinamide-adenine-dinucleotide-phosphate  (cytoplasm)
   Genes: guaC

24. IMP dehydrogenase, EC 1.1.1.205
   Nicotinamide-adenine-dinucleotide + H2O + IMP → Nicotinamide-adenine-dinucleotide--reduced + Xanthosine-5-phosphate + H  (cytoplasm)
   Genes: guaB

25. GMP synthase, EC 6.3.5.2
   ATP + Xanthosine-5-phosphate + H2O + L-Glutamine → GMP + Diphosphate + L-Glutamate + AMP + 2 H  (cytoplasm)
   Genes: guaA